Cardiolipin Biosynthesis CL(i-14:0/15:0/i-16:0/20:0) (SMP0312315, PW317973)

Organism: Mus musculus
Category: Metabolite Pathway / Metabolic
Propagated by homology from PW234923

Summary:
Cardiolipin (CL) is an important component of the inner mitochondrial membrane where it constitutes about 20% of the total lipid composition. It is essential for the optimal function of numerous enzymes that are involved in mitochondrial energy metabolism (Wikipedia). Cardiolipin biosynthesis occurs mainly in the mitochondria, but there also exists an alternative synthesis route for CDP-diacylglycerol that takes place in the endoplasmic reticulum. This second route may supplement this pathway. All membrane-localized enzymes are coloured dark green in the image. First, dihydroxyacetone phosphate (or glycerone phosphate) from glycolysis is used by the cytosolic enzyme glycerol-3-phosphate dehydrogenase [NAD(+)] to synthesize sn-glycerol 3-phosphate. Second, the mitochondrial outer membrane enzyme glycerol-3-phosphate acyltransferase esterifies an acyl-group to the sn-1 position of sn-glycerol 3-phosphate to form 1-acyl-sn-glycerol 3-phosphate (lysophosphatidic acid or LPA). Third, the enzyme 1-acyl-sn-glycerol-3-phosphate acyltransferase converts LPA into phosphatidic acid (PA or 1,2-diacyl-sn-glycerol 3-phosphate) by esterifying an acyl-group to the sn-2 position of the glycerol backbone. PA is then transferred to the inner mitochondrial membrane to continue cardiolipin synthesis. Fourth, magnesium-dependent phosphatidate cytidylyltransferase catalyzes the conversion of PA into CDP-diacylglycerol. Fifth, CDP-diacylglycerol--glycerol-3-phosphate 3-phosphatidyltransferase synthesizes phosphatidylglycerophosphate (PGP). Sixth, phosphatidylglycerophosphatase and protein-tyrosine phosphatase dephosphorylates PGP to form phosphatidylglycerol (PG). Last, cardiolipin synthase catalyzes the synthesis of cardiolipin by transferring a phosphatidyl group from a second CDP-diacylglycerol to PG. It requires a divalent metal cation cofactor.

Proteins:
Glycerol-3-phosphate dehydrogenase [NAD(+)], cytoplasmic (Gpd1, P13707); Glycerol-3-phosphate dehydrogenase [NAD(+)], cytoplasmic (Gpd1, Q5DTS5); 1-Acyl-sn-glycerol-3-phosphate acyltransferase epsilon (Agpat5, Q9D1E8); 1-acyl-sn-glycerol-3-phosphate acyltransferase epsilon (Agpat5, Q8CGN6); Phosphatidate cytidylyltransferase 2 (Cds2, Q99L43); Phosphatidate cytidylyltransferase 2 (Cds2, Q6NSU1); CDP-diacylglycerol--glycerol-3-phosphate 3-phosphatidyltransferase, mitochondrial (Pgs1, Q8BHF7); CDP-diacylglycerol--glycerol-3-phosphate 3-phosphatidyltransferase, mitochondrial (Pgs1, Q8R4R7); Phosphatidylglycerophosphatase and protein-tyrosine phosphatase 1 (Ptpmt1, Q66GT5); Phosphatidylglycerophosphatase and protein-tyrosine phosphatase 1 (Ptpmt1, Q9D622); Glycerol-3-phosphate acyltransferase; Cardiolipin synthase

Genes in the diagram:
Gpam, Crls1

Metabolites:
Coenzyme A; Cytidine monophosphate; Cytidine triphosphate; Dihydroxyacetone phosphate; Glycerol 3-phosphate; Hydrogen Ion; Isotetradecanoyl-CoA; LysoPA(i-14:0/0:0); NAD; NADH; Pentadecanoyl-CoA; PG(16:0/16:0); Phosphate; Pyrophosphate; Water

Reactions among these elements:
1. Dihydroxyacetone phosphate + NADH => Glycerol 3-phosphate + NAD; catalyst: Glycerol-3-phosphate dehydrogenase [NAD(+)], cytoplasmic (Gpd1)
2. Isotetradecanoyl-CoA + Glycerol 3-phosphate => Coenzyme A + LysoPA(i-14:0/0:0); catalyst: Glycerol-3-phosphate acyltransferase

References:
PMID 3027100, PMID 3755721, PMID 3015943, PMID 1721057, PMID 16682971, PMID 16141072